One subsystem of Lactobacillus collinoides strain 237 (Tjmoutinho/Lactobacillus), a genome-scale metabolic model of Secundilactobacillus collinoides: 26 reactions and 16 genes.
The model file names no subsystems; reactions are grouped by the subsystem or pathway that their identifiers have in BiGG, VMH, KEGG or MetaCyc, so a group may be only a fragment of its pathway.

1. 5-aminolevulinate hydro-lyase (adding 5-aminolevulinate and cyclizing; porphobilinogen-forming), EC 4.2.1.24
   2 5-Aminolevulinate -> 2 H2O + H+ + Porphobilinogen  (cytosol)
   Genes: 33960_._6_._peg_._3404

2. porphobilinogen:(4-[2-carboxyethyl]-3-[carboxymethyl]pyrrol-2-yl)methyltransferase (hydrolysing), EC 2.5.1.61, 4.3.1.8
   H2O + 4 Porphobilinogen -> 4 NH3 + Hydroxymethylbilane  (cytosol)
   Genes: 33960_._6_._peg_._3405

3. Hydroxymethylbilane hydro-lyase(cyclizing), EC 4.2.1.75
   Hydroxymethylbilane <-> H2O + UroporphyrinogenIII  (cytosol)
   Genes: 33960_._6_._peg_._3411

4. L-threonine-O-3-phosphate carboxy-lyase, EC 4.1.1.81
   H+ + L-Threonine phosphate -> CO2 + (R)-1-Aminopropan-2-yl phosphate  (cytosol)
   Genes: 33960_._6_._peg_._3422

5. adenosylcobyric acid:(R)-1-aminopropan-2-yl phosphate ligase, EC 6.3.1.10
   ATP + (R)-1-Aminopropan-2-yl phosphate + Adenosylcobyric acid <-> ADP + Phosphate + H+ + Adenosyl cobinamide phosphate  (cytosol)
   Genes: 33960_._6_._peg_._3420

6. Adenosyl cobinamide kinase, EC 2.7.1.156
   ATP + Adenosyl cobinamide <-> ADP + H+ + Adenosyl cobinamide phosphate  (cytosol)
   Genes: 33960_._6_._peg_._3401 or 33960_._6_._peg_._491

7. Adenosyl cobinamide phosphate guanyltransferase, EC 2.7.7.62
   GTP + Adenosyl cobinamide phosphate <-> PPi + H+ + Adenosylcobinamide-GDP  (cytosol)
   Genes: 33960_._6_._peg_._3401

8. Adenosylcobalamin 5'-phosphate synthase, EC 2.7.8.26
   alpha-Ribazole + Adenosylcobinamide-GDP <-> H+ + GMP + Calomide  (cytosol)
   Genes: 33960_._6_._peg_._3400

9. rxn04413, EC 2.7.1.156
   GTP + Adenosyl cobinamide <-> GDP + H+ + Adenosyl cobinamide phosphate  (cytosol)
   Genes: 33960_._6_._peg_._3401 or 33960_._6_._peg_._491

10. adenosylcobyric acid synthase (glutamine-hydrolysing), EC 6.3.5.10
   4 H2O + 4 ATP + 4 L-Glutamine + Adenosyl cobyrinate diamide <-> 4 ADP + 4 Phosphate + 4 L-Glutamate + 4 H+ + Adenosylcobyric acid  (cytosol)
   Genes: 33960_._6_._peg_._3408

11. L-Glutamate:tRNA(Glu) ligase (AMP-forming), EC 6.1.1.17, 6.1.1.24
   ATP + L-Glutamate + tRNA-Glu -> PPi + AMP + H+ + L-Glutamyl-tRNA-Glu  (cytosol)
   Genes: 33960_._6_._peg_._1790

12. L-glutamate-semialdehyde: NADP+ oxidoreductase(L-glutamyl-tRNA(Glu)-forming), EC 1.2.1.70
   NADPH + H+ + L-Glutamyl-tRNA-Glu <-> NADP + L-Glutamate1-semialdehyde + tRNA-Glu  (cytosol)
   Genes: 33960_._6_._peg_._3406

13. cobyrinate:L-glutamine amido-ligase (ADP-forming), EC 6.3.5.11
   2 H2O + 2 ATP + 2 L-Glutamine + Cobyrinate <-> 2 ADP + 2 Phosphate + 2 L-Glutamate + 2 H+ + Cob(II)yrinate diamide  (cytosol)
   Genes: 33960_._6_._peg_._2816

14. adenosylcobyric acid:(R)-1-aminopropan-2-ol ligase (ADP-forming), EC 6.3.1.10
   ATP + 1-Aminopropan-2-ol + Adenosylcobyric acid <-> ADP + Phosphate + H+ + Adenosyl cobinamide  (cytosol)
   Genes: 33960_._6_._peg_._3420

15. precorrin-8X methylmutase, EC 5.4.1.2, 5.4.99.60
   2 H+ + Cobalt-precorrin 8 <-> Cobyrinate  (cytosol)
   Genes: 33960_._6_._peg_._3646

16. Nicotinate-nucleotide:dimethylbenzimidazole phospho-D-ribosyltransferase, EC 2.4.2.21
   Nicotinate ribonucleotide + Dimethylbenzimidazole <-> H+ + Niacin + alpha-Ribazole 5'-phosphate  (cytosol)
   Genes: 33960_._6_._peg_._21

17. alpha-ribazole 5-phosphate phosphatase, EC 3.1.3.73
   H2O + alpha-Ribazole 5'-phosphate -> Phosphate + alpha-Ribazole  (cytosol)

18. Precorrin 8X 11,12-methylmutase, EC 5.4.1.2, 5.4.99.61
   3 H+ + Precorrin 8 <-> Hydrogenobyrinate  (cytosol)
   Genes: 33960_._6_._peg_._3646

19. protoheme ferro-lyase (protoporphyrin-forming), EC 4.99.1.1
   Protoporphyrin + Fe2+ <-> Heme + 2 H+  (cytosol)
   Genes: 33960_._6_._peg_._3364

20. ATP:cobinamide Cobeta-adenosyltransferase, EC 2.5.1.17
   ATP + H+ + Cobinamide -> Triphosphate + Adenosyl cobinamide  (cytosol)

21. Protoporphyrinogen-IX:oxygen oxidoreductase, EC 1.3.3.4
   6 H2O + 2 Protoporphyrin -> 3 O2 + 2 ProtoporphyrinogenIX  (cytosol)

22. Coproporphyrinogen:oxygen oxidoreductase(decarboxylating), EC 1.3.3.3
   2 H2O + 2 CO2 + ProtoporphyrinogenIX -> O2 + 2 H+ + CoproporphyrinogenIII  (cytosol)

23. Uroporphyrinogen-III carboxy-lyase, EC 4.1.1.37
   4 CO2 + CoproporphyrinogenIII -> 4 H+ + UroporphyrinogenIII  (cytosol)

24. S-Adenosyl-L-methionine:uroporphyrin-III C-methyltransferase, EC 1.3.1.76
   NAD + Precorrin 2 -> NADH + 2 H+ + Sirohydrochlorin  (cytosol)

25. sirohydrochlorin cobalt-lyase, EC 4.99.1.3
   Co2+ + Sirohydrochlorin <-> 2 H+ + Cobalt-precorrin 2  (cytosol)
   Genes: 33960_._6_._peg_._3410

26. S-Adenosyl-L-methionine:uroporphyrin-III C-methyltransferase, EC 4.99.1.4
   Sirohydrochlorin + Fe2+ -> 2 H+ + Siroheme  (cytosol)

Genes: 33960_._6_._peg_._3420, 33960_._6_._peg_._3405, 33960_._6_._peg_._3411, 33960_._6_._peg_._1790, 33960_._6_._peg_._3404, 33960_._6_._peg_._3422, 33960_._6_._peg_._3401, 33960_._6_._peg_._491, 33960_._6_._peg_._3408, 33960_._6_._peg_._3646, 33960_._6_._peg_._3410, 33960_._6_._peg_._3400, 33960_._6_._peg_._2816, 33960_._6_._peg_._21, 33960_._6_._peg_._3406, 33960_._6_._peg_._3364

Subsystem: Porphyrin and chlorophyll metabolism